A KEGG organism pathway
Organism: Bacillus thuringiensis HD-771 (Prokaryotes > Bacteria > Bacilli > Bacillus)
The steps and any description are KEGG's general ones. This genome's genes are matched to them by orthology.

## Reaction sequence 1
1) 5-Phospho-alpha-D-ribose 1-diphosphate + L-Glutamine => 5-Phosphoribosylamine. 5-Phosphoribosylamine + Diphosphate + L-Glutamate <=> L-Glutamine + 5-Phospho-alpha-D-ribose 1-diphosphate + H2O (R01072, EC 2.4.2.14). Catalysed by amidophosphoribosyltransferase: BTG_19460.
2) 5-Phosphoribosylamine => 5'-Phosphoribosylglycinamide. ATP + 5-Phosphoribosylamine + Glycine <=> ADP + Orthophosphate + 5'-Phosphoribosylglycinamide (R04144, EC 6.3.4.13). Catalysed by phosphoribosylamine---glycine ligase: BTG_19440.
3) 5'-Phosphoribosylglycinamide => 5'-Phosphoribosyl-N-formylglycinamide. 10-Formyltetrahydrofolate + 5'-Phosphoribosylglycinamide <=> Tetrahydrofolate + 5'-Phosphoribosyl-N-formylglycinamide (R04325, EC 2.1.2.2). Catalysed by phosphoribosylglycinamide formyltransferase 1: purN (BTG_19450).
4) 5'-Phosphoribosyl-N-formylglycinamide => 2-(Formamido)-N1-(5'-phosphoribosyl)acetamidine. ATP + 5'-Phosphoribosyl-N-formylglycinamide + L-Glutamine + H2O <=> ADP + Orthophosphate + 2-(Formamido)-N1-(5'-phosphoribosyl)acetamidine + L-Glutamate (R04463, EC 6.3.5.3). Catalysed by phosphoribosylformylglycinamidine synthase subunit PurS: BTG_19475; phosphoribosylformylglycinamidine synthase subunit PurQ / glutaminase: BTG_19470; phosphoribosylformylglycinamidine synthase subunit PurL: BTG_19465.
5) 2-(Formamido)-N1-(5'-phosphoribosyl)acetamidine => Aminoimidazole ribotide. ATP + 2-(Formamido)-N1-(5'-phosphoribosyl)acetamidine <=> ADP + Orthophosphate + Aminoimidazole ribotide (R04208, EC 6.3.3.1). Catalysed by phosphoribosylformylglycinamidine cyclo-ligase: BTG_19455.
6) Aminoimidazole ribotide => 5-Carboxyamino-1-(5-phospho-D-ribosyl)imidazole. ATP + Aminoimidazole ribotide + HCO3- <=> ADP + Orthophosphate + 5-Carboxyamino-1-(5-phospho-D-ribosyl)imidazole (R07404, EC 6.3.4.18). Catalysed by 5-(carboxyamino)imidazole ribonucleotide synthase: BTG_19490.
7) 5-Carboxyamino-1-(5-phospho-D-ribosyl)imidazole <=> 1-(5-Phospho-D-ribosyl)-5-amino-4-imidazolecarboxylate (R07405, EC 5.4.99.18). Catalysed by 5-(carboxyamino)imidazole ribonucleotide mutase: BTG_19495.
8) 1-(5-Phospho-D-ribosyl)-5-amino-4-imidazolecarboxylate <=> 1-(5'-Phosphoribosyl)-5-amino-4-(N-succinocarboxamide)-imidazole. ATP + 1-(5-Phospho-D-ribosyl)-5-amino-4-imidazolecarboxylate + L-Aspartate <=> ADP + Orthophosphate + 1-(5'-Phosphoribosyl)-5-amino-4-(N-succinocarboxamide)-imidazole (R04591, EC 6.3.2.6). Catalysed by phosphoribosylaminoimidazole-succinocarboxamide synthase: BTG_19480.
9) 1-(5'-Phosphoribosyl)-5-amino-4-(N-succinocarboxamide)-imidazole <=> 1-(5'-Phosphoribosyl)-5-amino-4-imidazolecarboxamide. 1-(5'-Phosphoribosyl)-5-amino-4-(N-succinocarboxamide)-imidazole <=> Fumarate + 1-(5'-Phosphoribosyl)-5-amino-4-imidazolecarboxamide (R04559, EC 4.3.2.2). Catalysed by adenylosuccinate lyase: BTG_19485.
10) 1-(5'-Phosphoribosyl)-5-amino-4-imidazolecarboxamide => 1-(5'-Phosphoribosyl)-5-formamido-4-imidazolecarboxamide. 10-Formyltetrahydrofolate + 1-(5'-Phosphoribosyl)-5-amino-4-imidazolecarboxamide <=> Tetrahydrofolate + 1-(5'-Phosphoribosyl)-5-formamido-4-imidazolecarboxamide (R04560, EC 2.1.2.3). Catalysed by phosphoribosylaminoimidazolecarboxamide formyltransferase / IMP cyclohydrolase: purH (BTG_19445).
11) 1-(5'-Phosphoribosyl)-5-formamido-4-imidazolecarboxamide <=> IMP. IMP + H2O <=> 1-(5'-Phosphoribosyl)-5-formamido-4-imidazolecarboxamide (R01127, EC 3.5.4.10). Catalysed by phosphoribosylaminoimidazolecarboxamide formyltransferase / IMP cyclohydrolase: purH.

## Reaction sequence 2
1) IMP => Xanthosine 5'-phosphate. IMP + NAD+ + H2O <=> Xanthosine 5'-phosphate + NADH + H+ (R01130, EC 1.1.1.205). Catalysed by IMP dehydrogenase: BTG_20840.
2) Xanthosine 5'-phosphate => GMP. ATP + Xanthosine 5'-phosphate + Ammonia <=> AMP + Diphosphate + GMP (R01230, EC 6.3.5.2). Catalysed by GMP synthase (glutamine-hydrolysing): guaA (BTG_19610). Alternatively: ATP + Xanthosine 5'-phosphate + L-Glutamine + H2O <=> AMP + Diphosphate + GMP + L-Glutamate (R01231, EC 6.3.5.2). Catalysed by GMP synthase (glutamine-hydrolysing): guaA.
3) GMP <=> GDP. ATP + GMP <=> ADP + GDP (R00332, EC 2.7.4.8). Catalysed by guanylate kinase: gmk (BTG_30425).
4) GDP <=> GTP. ATP + GDP <=> ADP + GTP (R00330, EC 2.7.4.6). Catalysed by nucleoside-diphosphate kinase: ndk (BTG_13165).

## Reaction sequence 3
1) IMP => N6-(1,2-Dicarboxyethyl)-AMP. GTP + IMP + L-Aspartate <=> GDP + Orthophosphate + N6-(1,2-Dicarboxyethyl)-AMP (R01135, EC 6.3.4.4). Catalysed by adenylosuccinate synthase: BTG_20985.
2) N6-(1,2-Dicarboxyethyl)-AMP => AMP. N6-(1,2-Dicarboxyethyl)-AMP <=> Fumarate + AMP (R01083, EC 4.3.2.2). Catalysed by adenylosuccinate lyase: BTG_19485.
3) AMP <=> ADP. ATP + AMP <=> 2 ADP (R00127, EC 2.7.4.3). Catalysed by adenylate kinase: adk (BTG_20245).
4) ADP <=> ATP. ATP + NDP <=> ADP + Nucleoside triphosphate (R00331, EC 2.7.4.6). Catalysed by nucleoside-diphosphate kinase: ndk.

## Reaction sequence 4
1) ADP => dADP. dADP + Thioredoxin disulfide + H2O <=> Thioredoxin + ADP (R02017, EC 1.17.4.1). Catalysed by ribonucleoside-diphosphate reductase alpha chain: BTG_13975; ribonucleoside-diphosphate reductase beta chain: nrdF (BTG_13970).
2) dADP <=> dATP. ATP + dADP <=> ADP + dATP (R01137, EC 2.7.4.6). Catalysed by nucleoside-diphosphate kinase: ndk.
3) New starting compound: GDP => dGDP. dGDP + Thioredoxin disulfide + H2O <=> GDP + Thioredoxin (R02019, EC 1.17.4.1). Catalysed by ribonucleoside-diphosphate reductase alpha chain: BTG_13975; ribonucleoside-diphosphate reductase beta chain: nrdF.
4) dGDP <=> dGTP. ATP + dGDP <=> ADP + dGTP (R01857, EC 2.7.4.6). Catalysed by nucleoside-diphosphate kinase: ndk.
5) New starting compound: CDP => dCDP. dCDP + Thioredoxin disulfide + H2O <=> Thioredoxin + CDP (R02024, EC 1.17.4.1). Catalysed by ribonucleoside-diphosphate reductase alpha chain: BTG_13975; ribonucleoside-diphosphate reductase beta chain: nrdF.
6) dCDP => dCTP. ATP + dCDP <=> ADP + dCTP (R02326, EC 2.7.4.6). Catalysed by nucleoside-diphosphate kinase: ndk.
7) New starting compound: UDP => dUDP. dUDP + Thioredoxin disulfide + H2O <=> Thioredoxin + UDP (R02018, EC 1.17.4.1). Catalysed by ribonucleoside-diphosphate reductase alpha chain: BTG_13975; ribonucleoside-diphosphate reductase beta chain: nrdF.
8) dUDP => dUTP. ATP + dUDP <=> ADP + dUTP (R02331, EC 2.7.4.6). Catalysed by nucleoside-diphosphate kinase: ndk.

## Reaction sequence 5 (genes listed for only part of it)
1) AMP => IMP. Reaction R00181. No gene is listed for this step.
2) IMP => Inosine. IMP + H2O <=> Inosine + Orthophosphate (R01126, EC 3.1.3.5). Catalysed by 5'-nucleotidase: BTG_23960; 5'-nucleotidase / UDP-sugar diphosphatase: BTG_03605.
3) From the substrate of step 1: AMP => Adenosine. AMP + H2O <=> Adenosine + Orthophosphate (R00183, EC 3.1.3.5). Catalysed by 5'-nucleotidase: BTG_23960; 5'-nucleotidase / UDP-sugar diphosphatase: BTG_03605.
4) Adenosine => Inosine. Adenosine + H2O <=> Inosine + Ammonia (R01560, EC 3.5.4.4). Catalysed by purine-nucleoside/S-methyl-5'-thioadenosine phosphorylase / adenosine deaminase: BTG_30265.
5) Inosine <=> Hypoxanthine. Inosine + Orthophosphate <=> Hypoxanthine + alpha-D-Ribose 1-phosphate (R01863, EC 2.4.2.1). Catalysed by purine-nucleoside phosphorylase: BTG_28975; purine-nucleoside phosphorylase: deoD (BTG_13425); purine-nucleoside/S-methyl-5'-thioadenosine phosphorylase / adenosine deaminase: BTG_30265.
6) Hypoxanthine => Xanthine. Reaction R01768 or R01769. No gene is listed for this step.
7) Xanthine => Urate. Reaction R02103 or R02107. No gene is listed for this step.

## Reaction sequence 6 (genes listed for only part of it)
1) GMP => Guanosine. GMP + H2O <=> Guanosine + Orthophosphate (R01227, EC 3.1.3.5). Catalysed by 5'-nucleotidase: BTG_23960; 5'-nucleotidase / UDP-sugar diphosphatase: BTG_03605.
2) Guanosine <=> Guanine. Guanosine + Orthophosphate <=> Guanine + alpha-D-Ribose 1-phosphate (R02147, EC 2.4.2.1). Catalysed by purine-nucleoside phosphorylase: BTG_28975; purine-nucleoside phosphorylase: deoD; purine-nucleoside/S-methyl-5'-thioadenosine phosphorylase / adenosine deaminase: BTG_30265.
3) Guanine => Xanthine. Reaction R01676. No gene is listed for this step.
4) Xanthine => Urate. Reaction R02103 or R02107. No gene is listed for this step.

## Further reactions
  D-Ribose 5-phosphate => 5-Phospho-alpha-D-ribose 1-diphosphate. ATP + D-Ribose 5-phosphate <=> AMP + 5-Phospho-alpha-D-ribose 1-diphosphate (R01049, EC 2.7.6.1). Catalysed by ribose-phosphate pyrophosphokinase: BTG_20655.
  1-(5'-Phosphoribosyl)-5-amino-4-imidazolecarboxamide <=> 5-Amino-4-imidazolecarboxyamide. 1-(5'-Phosphoribosyl)-5-amino-4-imidazolecarboxamide + Diphosphate <=> 5-Amino-4-imidazolecarboxyamide + 5-Phospho-alpha-D-ribose 1-diphosphate (R04378, EC 2.4.2.7). Catalysed by adenine phosphoribosyltransferase: BTG_27030.
  Adenine => Hypoxanthine. Adenine + H2O <=> Hypoxanthine + Ammonia (R01244, EC 3.5.4.2). Catalysed by adenine deaminase: BTG_04290.
  Hypoxanthine => IMP. IMP + Diphosphate <=> Hypoxanthine + 5-Phospho-alpha-D-ribose 1-diphosphate (R01132, EC 2.4.2.8). Catalysed by hypoxanthine phosphoribosyltransferase: BTG_20585, BTG_24720.
  Adenine <=> Deoxyadenosine. Deoxyadenosine + Orthophosphate <=> Adenine + 2-Deoxy-D-ribose 1-phosphate (R02557, EC 2.4.2.1). Catalysed by purine-nucleoside phosphorylase: BTG_28975; purine-nucleoside phosphorylase: deoD.
  Deoxyadenosine => dAMP. ATP + Deoxyadenosine <=> ADP + dAMP (R02089, EC 2.7.1.76). Catalysed by deoxyadenosine/deoxycytidine kinase: BTG_20810.
  dAMP <=> dADP. ATP + dAMP <=> ADP + dADP (R01547, EC 2.7.4.3). Catalysed by adenylate kinase: adk.
  dAMP <=> Deoxyadenosine. dAMP + H2O <=> Deoxyadenosine + Orthophosphate (R02088, EC 3.1.3.5). Catalysed by 5'-nucleotidase: BTG_23960; 5'-nucleotidase / UDP-sugar diphosphatase: BTG_03605.
  Deoxyinosine <=> Hypoxanthine. Deoxyinosine + Orthophosphate <=> Hypoxanthine + 2-Deoxy-D-ribose 1-phosphate (R02748, EC 2.4.2.1). Catalysed by purine-nucleoside phosphorylase: BTG_28975; purine-nucleoside phosphorylase: deoD.
  AMP <=> Adenine. AMP + Diphosphate <=> Adenine + 5-Phospho-alpha-D-ribose 1-diphosphate (R00190, EC 2.4.2.7). Catalysed by adenine phosphoribosyltransferase: BTG_27030.
  Inosine => Hypoxanthine. Inosine + H2O <=> Hypoxanthine + D-Ribose (R01770, EC 3.2.2.1). Catalysed by purine nucleosidase: BTG_04905, BTG_23065, BTG_04035, BTG_01625.
  Adenosine => Adenine. Adenosine + H2O <=> Adenine + D-Ribose (R01245, EC 3.2.2.1). Catalysed by purine nucleosidase: BTG_04905, BTG_23065, BTG_04035, BTG_01625.
  Adenosine <=> Adenine. Adenosine + Orthophosphate <=> Adenine + alpha-D-Ribose 1-phosphate (R01561, EC 2.4.2.1). Catalysed by purine-nucleoside phosphorylase: BTG_28975; purine-nucleoside phosphorylase: deoD; purine-nucleoside/S-methyl-5'-thioadenosine phosphorylase / adenosine deaminase: BTG_30265.
  Xanthine => Xanthosine 5'-phosphate. Xanthosine 5'-phosphate + Diphosphate <=> Xanthine + 5-Phospho-alpha-D-ribose 1-diphosphate (R02142, EC 2.4.2.22, 2.4.2.8). Catalysed by hypoxanthine phosphoribosyltransferase: BTG_20585, BTG_24720; xanthine phosphoribosyltransferase: BTG_12900.
  Xanthosine 5'-phosphate => Xanthosine. Xanthosine 5'-phosphate + H2O <=> Xanthosine + Orthophosphate (R02719, EC 3.1.3.5). Catalysed by 5'-nucleotidase: BTG_23960; 5'-nucleotidase / UDP-sugar diphosphatase: BTG_03605.
  Xanthosine => Xanthine. Xanthosine + H2O <=> Xanthine + D-Ribose (R02143, EC 3.2.2.1). Catalysed by purine nucleosidase: BTG_04905, BTG_23065, BTG_04035, BTG_01625.
  Xanthosine <=> Xanthine. Xanthosine + Orthophosphate <=> Xanthine + alpha-D-Ribose 1-phosphate (R02297, EC 2.4.2.1). Catalysed by purine-nucleoside phosphorylase: BTG_28975; purine-nucleoside phosphorylase: deoD.
  Carbamoyl phosphate => HCO3- + Ammonia. ATP + Ammonia + HCO3- <=> ADP + Carbamoyl phosphate + H2O (R00150, EC 2.7.2.2). Catalysed by carbamate kinase: BTG_19050.
  ATP => dATP. ATP + Formate <=> dATP + CO2 + H2O (R11634, EC 1.1.98.6). Catalysed by ribonucleoside-triphosphate reductase (formate): BTG_01335.
  GMP => IMP. IMP + Ammonia + NADP+ <=> GMP + NADPH + H+ (R01134, EC 1.7.1.7). Catalysed by GMP reductase: BTG_21105.
  Guanosine => Guanine. Guanosine + H2O <=> Guanine + D-Ribose (R01677, EC 3.2.2.1). Catalysed by purine nucleosidase: BTG_04905, BTG_23065, BTG_04035, BTG_01625.
  Guanine => GMP. GMP + Diphosphate <=> Guanine + 5-Phospho-alpha-D-ribose 1-diphosphate (R01229, EC 2.4.2.22, 2.4.2.8). Catalysed by hypoxanthine phosphoribosyltransferase: BTG_20585, BTG_24720; xanthine phosphoribosyltransferase: BTG_12900.
  dGTP => dGMP. dGTP + H2O <=> dGMP + Diphosphate (R01855, EC 3.6.1.-). Catalysed by XTP/dITP diphosphohydrolase: BTG_26415.
  dGMP <=> Deoxyguanosine. dGMP + H2O <=> Deoxyguanosine + Orthophosphate (R01968, EC 3.1.3.5). Catalysed by 5'-nucleotidase: BTG_23960; 5'-nucleotidase / UDP-sugar diphosphatase: BTG_03605.
  Deoxyguanosine <=> dGMP. ATP + Deoxyguanosine <=> ADP + dGMP (R01967, EC 2.7.1.113). Catalysed by deoxyguanosine kinase: BTG_20805.
  dGMP <=> dGDP. ATP + dGMP <=> ADP + dGDP (R02090, EC 2.7.4.8). Catalysed by guanylate kinase: gmk.
  N6-Succino-2-amino-2'-deoxyadenylate => dZMP. N6-Succino-2-amino-2'-deoxyadenylate <=> dZMP + Fumarate (R12851, EC 4.3.2.2). Catalysed by adenylosuccinate lyase: BTG_19485.
  dZMP => dZDP. dZMP + ATP <=> dZDP + ADP (R12852, EC 2.7.4.8). Catalysed by guanylate kinase: gmk.
  dZDP => dZTP. dZDP + ATP <=> dZTP + ADP (R12853, EC 2.7.4.6). Catalysed by nucleoside-diphosphate kinase: ndk.
  Deoxyguanosine <=> Guanine. Deoxyguanosine + Orthophosphate <=> Guanine + 2-Deoxy-D-ribose 1-phosphate (R01969, EC 2.4.2.1). Catalysed by purine-nucleoside phosphorylase: BTG_28975; purine-nucleoside phosphorylase: deoD.
  GTP => Guanosine 3'-diphosphate 5'-triphosphate. ATP + GTP <=> AMP + Guanosine 3'-diphosphate 5'-triphosphate (R00429, EC 2.7.6.5). Catalysed by GTP diphosphokinase / guanosine-3',5'-bis(diphosphate) 3'-diphosphatase: BTG_27035; GTP pyrophosphokinase: BTG_14750, BTG_27355.
  Guanosine 3'-diphosphate 5'-triphosphate <=> Guanosine 3',5'-bis(diphosphate). Guanosine 3'-diphosphate 5'-triphosphate + H2O <=> Guanosine 3',5'-bis(diphosphate) + Orthophosphate (R03409, EC 3.6.1.11, 3.6.1.40). Catalysed by exopolyphosphatase / guanosine-5'-triphosphate,3'-diphosphate pyrophosphatase: BTG_29450.
  Guanosine 3',5'-bis(diphosphate) <=> GDP. Guanosine 3',5'-bis(diphosphate) + H2O <=> GDP + Diphosphate (R00336, EC 3.1.7.2). Catalysed by GTP diphosphokinase / guanosine-3',5'-bis(diphosphate) 3'-diphosphatase: BTG_27035.
  GTP => dGTP. GTP + Formate <=> dGTP + CO2 + H2O (R11633, EC 1.1.98.6). Catalysed by ribonucleoside-triphosphate reductase (formate): BTG_01335.
  ITP => IDP. ITP + H2O <=> IDP + Orthophosphate (R00719, EC 3.6.1.73). Catalysed by inosine/xanthosine triphosphatase: BTG_25375.
  IDP <=> ITP. ATP + IDP <=> ADP + ITP (R00722, EC 2.7.4.6). Catalysed by nucleoside-diphosphate kinase: ndk.
  ITP => IMP. ITP + H2O <=> IMP + Diphosphate (R00720, EC 3.6.1.66). Catalysed by XTP/dITP diphosphohydrolase: BTG_26415.
  ADP-ribose => D-Ribose 5-phosphate. ADP-ribose + H2O <=> AMP + D-Ribose 5-phosphate (R01054, EC 3.6.1.13, 3.6.1.-). Catalysed by ADP-ribose diphosphatase: BTG_28935.
  alpha-D-Ribose 1-phosphate <=> D-Ribose 5-phosphate (R01057, EC 5.4.2.2, 5.4.2.7). Catalysed by phosphoglucomutase: BTG_24275; phosphopentomutase: BTG_28970.
  XTP => Xanthosine 5'-phosphate. XTP + H2O <=> Xanthosine 5'-phosphate + Diphosphate (R02720, EC 3.6.1.66). Catalysed by XTP/dITP diphosphohydrolase: BTG_26415.
  dIDP <=> dITP. ATP + dIDP <=> ADP + dITP (R03530, EC 2.7.4.6). Catalysed by nucleoside-diphosphate kinase: ndk.
  dITP => 2'-Deoxyinosine 5'-phosphate. dITP + H2O <=> 2'-Deoxyinosine 5'-phosphate + Diphosphate (R03531, EC 3.6.1.66). Catalysed by XTP/dITP diphosphohydrolase: BTG_26415.
  2',3'-Cyclic AMP => 3'-AMP. 2',3'-Cyclic AMP + H2O <=> 3'-AMP (R03537, EC 3.1.4.16). Catalysed by 2',3'-cyclic-nucleotide 2'-phosphodiesterase / 3'-nucleotidase: BTG_00920, BTG_06015, BTG_28790; 2',3'-cyclic-nucleotide 2'-phosphodiesterase: BTG_00355.
  3'-AMP => Adenosine. 3'-AMP + H2O <=> Adenosine + Orthophosphate (R01562, EC 3.1.3.6). Catalysed by 2',3'-cyclic-nucleotide 2'-phosphodiesterase / 3'-nucleotidase: BTG_00920, BTG_06015, BTG_28790.
  2',3'-Cyclic GMP => Guanosine 3'-phosphate. 2',3'-Cyclic GMP + H2O <=> Guanosine 3'-phosphate (R05135, EC 3.1.4.16). Catalysed by 2',3'-cyclic-nucleotide 2'-phosphodiesterase / 3'-nucleotidase: BTG_00920, BTG_06015, BTG_28790; 2',3'-cyclic-nucleotide 2'-phosphodiesterase: BTG_00355.
  Guanosine 3'-phosphate => Guanosine. Guanosine 3'-phosphate + H2O <=> Guanosine + Orthophosphate (R02148, EC 3.1.3.6). Catalysed by 2',3'-cyclic-nucleotide 2'-phosphodiesterase / 3'-nucleotidase: BTG_00920, BTG_06015, BTG_28790.
  Sulfate => Adenylyl sulfate. ATP + Sulfate <=> Diphosphate + Adenylyl sulfate (R00529, EC 2.7.7.4). Catalysed by sulfate adenylyltransferase: sat (BTG_13630).
  Adenylyl sulfate => 3'-Phosphoadenylyl sulfate. ATP + Adenylyl sulfate <=> ADP + 3'-Phosphoadenylyl sulfate (R00509, EC 2.7.1.25). Catalysed by adenylylsulfate kinase: BTG_13625.

## Compounds on the reference map, across all species
ATP; ADP; CO2; Ammonia; AMP; GDP; Glycine; DNA; GTP; RNA; Glyoxylate; 3'-Phosphoadenylyl sulfate; Adenosine 3',5'-bisphosphate; Sulfate; L-Glutamine; ITP; Urea; IDP; D-Ribose 5-phosphate; 5-Phospho-alpha-D-ribose 1-diphosphate; IMP; dATP; GMP; Adenine; Carbamoyl phosphate; dADP; Oxalate; Adenosine; Adenylyl sulfate; Guanine; Hypoxanthine; dGTP; HCO3-; Inosine; ADP-ribose; Deoxyguanosine; dAMP; dGDP; dGMP; Urate; Xanthine; Guanosine; Allantoate; Deoxyadenosine; 3',5'-Cyclic AMP; (S)-Ureidoglycolate; alpha-D-Ribose 1-phosphate; Xanthosine 5'-phosphate; XTP; Oxalureate; 3',5'-Cyclic GMP; Guanosine 3',5'-bis(diphosphate); P1,P4-Bis(5'-adenosyl)tetraphosphate; P1,P4-Bis(5'-guanosyl) tetraphosphate; dIDP; dITP; 3'-AMP; Oxamate; Xanthosine; (S)-Ureidoglycine; (R)(-)-Allantoin; (S)-Allantoin; 2',3'-Cyclic AMP; N-Formiminoglycine; 5-Phosphoribosylamine; Aminoimidazole ribotide; Adenosine tetraphosphate; Inosine 5'-tetraphosphate; N6-(1,2-Dicarboxyethyl)-AMP; 5'-Phosphoribosylglycinamide; 5-Amino-4-imidazolecarboxyamide; 5'-Phosphoribosyl-N-formylglycinamide; P1,P4-Bis(5'-xanthosyl) tetraphosphate; Guanosine 3'-diphosphate 5'-triphosphate; 2-(Formamido)-N1-(5'-phosphoribosyl)acetamidine; 1-(5'-Phosphoribosyl)-5-amino-4-imidazolecarboxamide; 1-(5'-Phosphoribosyl)-5-formamido-4-imidazolecarboxamide; 1-(5-Phospho-D-ribosyl)-5-amino-4-imidazolecarboxylate; 1-(5'-Phosphoribosyl)-5-amino-4-(N-succinocarboxamide)-imidazole; 5-Aminoimidazole; Deoxyinosine; Urate-3-ribonucleoside; 5-Ureido-4-imidazole carboxylate; 5-Amino-4-imidazole carboxylate; Acetyl adenylate; Guanosine 3'-phosphate; 2',3'-Cyclic GMP; Imidazolone; 2'-Deoxyinosine 5'-phosphate; P1,P3-Bis(5'-adenosyl) triphosphate; 5'-Benzoylphosphoadenosine; 5'-Butyrylphosphoinosine; 5-Hydroxyisourate; 5-Hydroxy-2-oxo-4-ureido-2,5-dihydro-1H-imidazole-5-carboxylate; 5-Carboxyamino-1-(5-phospho-D-ribosyl)imidazole; N6-Succino-2-amino-2'-deoxyadenylate; dZMP; dZDP; dZTP; 8-Hydroxyadenine; 2,8-Dihydroxyadenine

This pathway is Purine metabolism - Bacillus thuringiensis HD-771.
KEGG pathway bti00230
Class: Metabolism > Nucleotide metabolism

## Modules complete in this genome
  De novo purine biosynthesis, PRPP + glutamine => IMP (M00048)
  Adenine ribonucleotide biosynthesis, IMP => ADP,ATP (M00049)
  Guanine ribonucleotide biosynthesis, IMP => GDP,GTP (M00050)
  Deoxyribonucleotide biosynthesis, ADP/GDP/CDP/UDP => dATP/dGTP/dCTP/dUTP (M00053)
  PRPP biosynthesis, ribose-5P => PRPP (M00005)

## Related pathways
  Pentose phosphate pathway; Arginine biosynthesis; Alanine, aspartate and glutamate metabolism; Glycine, serine and threonine metabolism; Histidine metabolism; Glyoxylate and dicarboxylate metabolism; Thiamine metabolism; Riboflavin metabolism; Folate biosynthesis
